Coenzyme B Biosynthesis in an organism or community that the file does not name
Subsystem of model_Formicicum_BIT2 (pg42876/Formicicum_project), a genome-scale metabolic model of an organism or community that the file does not name. It holds 12 reactions and 9 genes.
The model file names no subsystems; reactions are grouped by the subsystem or pathway that their identifiers have in BiGG, VMH, KEGG or MetaCyc, so a group may be only a fragment of its pathway.

1. atp_c + 7mht_c → adp_c + h_c + cob_c (COBS), EC 2.7.1.-
   ATP + 7-mercaptoheptanoylthreonine => H+ + Coenzyme b + ADP  (cytosol)
   Genes: EKF84868

2. accoa_c + akg_c → coa_c + h_c + hacon_T_c (AKGCAL), EC 4.1.3
   2-Oxoglutarate + Acetyl-CoA => H+ + CoA + Trans-homoaconitate  (cytosol)
   Genes: EKF86255 or EKF86982

3. h2o_c + hacon_C_c ⇌ ihcit_T_c (CHACH)
   H2O + Cis-homoaconitate <=> Threo-isohomocitrate  (cytosol)
   Genes: EKF86254 and EKF84867 and EKF86828 and EKF86827

4. nad_c + ihcit_T_c → co2_c + nadh_c + ohexa_c (TIHCD)
   NAD+ + Threo-isohomocitrate => NADH + CO2 + 2-oxohexanedioic acid  (cytosol)
   Genes: EKF85458 or EKF86826

5. accoa_c + h2o_c + ohexa_c → coa_c + h_c + Rh2cit_c (AKACAL)
   H2O + Acetyl-CoA + 2-oxohexanedioic acid => H+ + (R)-(homo)2citrate + CoA  (cytosol)
   Genes: EKF86255 or EKF86982

6. Rh2cit_c ⇌ h2o_c + h2acon_C_c (RH2CD), EC 4.2.1.114
   (R)-(homo)2citrate <=> H2O + Cis-(homo)2aconitate  (cytosol)
   Genes: EKF86254 and EKF84867 and EKF86828 and EKF86827

7. h2o_c + h2acon_C_c ⇌ tih2cit_c (CH2ACH), EC 4.2.1.114
   H2O + Cis-(homo)2aconitate <=> (-)threo-iso(homo)2citrate  (cytosol)
   Genes: EKF86254 and EKF84867 and EKF86828 and EKF86827

8. nad_c + tih2cit_c → co2_c + nadh_c + ohepa_c (TIH2CD)
   NAD+ + (-)threo-iso(homo)2citrate => NADH + CO2 + 2-oxoheptanedioic acid  (cytosol)
   Genes: EKF85458 or EKF86826

9. accoa_c + h2o_c + ohepa_c → coa_c + h_c + Rh3cit_c (AKPCAL)
   H2O + 2-oxoheptanedioic acid + Acetyl-CoA => H+ + CoA + (R)-(homo)3citrate  (cytosol)
   Genes: EKF86255 or EKF86982

10. Rh3cit_c ⇌ h2o_c + h3acon_C_c (RH3CD), EC 4.2.1.114
   (R)-(homo)3citrate <=> Cis-(homo)3aconitate + H2O  (cytosol)
   Genes: EKF86254 and EKF84867 and EKF86828 and EKF86827

11. h2o_c + h3acon_C_c ⇌ tih3cit_c (CH3ACH), EC 4.2.1.114
   Cis-(homo)3aconitate + H2O <=> (-)threo-iso(homo)3citrate  (cytosol)
   Genes: EKF86254 and EKF84867 and EKF86828 and EKF86827

12. nad_c + tih3cit_c → co2_c + nadh_c + 2ood_c (TIH3CD)
   NAD+ + (-)threo-iso(homo)3citrate => 2-oxooctanedioic acid + NADH + CO2  (cytosol)
   Genes: EKF85458 or EKF86826